AGORA2 Lactobacillus crispatus FB049 03: Glyoxylate and dicarboxylate metabolism
Organism: Lactobacillus crispatus FB049 03
8 reactions and 10 genes.
Reactions are grouped by the subsystem they have in other AGORA2 strains.

reaction | equation | compartment | EC | gene rule | PMID
3-Ethylmalate glyoxylate-lyase (CoA-butanoylating) | 3-Ethylmalate + Coenzyme A + proton <=> Butanoyl-CoA + glyoxylate + Water | cytoplasm | - | WP_005722335.1 or WP_005720202.1 | -
Glyoxylate Oxidase | glyoxylate + Water + Nicotinamide adenine dinucleotide => 2 proton + Nicotinamide adenine dinucleotide - reduced + oxalate(2-) | cytoplasm | - | WP_005728592.1 | -
Glycolate dehydrogenase (NAD) | glyoxylate + proton + Nicotinamide adenine dinucleotide - reduced => glycolate + Nicotinamide adenine dinucleotide | cytoplasm | 1.1.1.26 | (HMPREF9250_RS05770 and HMPREF9250_RS05770) or HMPREF9250_RS05770 | -
Glycolate Dehydrogenase (NADP) | glyoxylate + proton + Nicotinamide adenine dinucleotide phosphate - reduced => glycolate + Nicotinamide adenine dinucleotide phosphate | cytoplasm | 1.1.1.79 | HMPREF9250_RS05770 and HMPREF9250_RS05770 | -
Glycoaldehyde:CO2 ligase | Carbon dioxide + glycolaldehyde => proton + 3-hydroxypyruvate | cytoplasm | 4.1.1.40 | HMPREF9250_RS02385 or HMPREF9250_RS02390 | -
hydroxypyruvate isomerase | 3-hydroxypyruvate <=> 2-Hydroxy-3-oxopropanoate | cytoplasm | 5.3.1.22 | E6A57_RS06385 | -
Glycerate Kinase | ATP + D-glycerate => D-Glycerate 2-phosphate + ADP + proton | cytoplasm | 2.7.1.165, 2.7.1.31 | WP_005722309.1 or HMPREF9250_RS05095 | -
Phosphoglycolate Phosphatase | 2-phosphonatoglycolate(3-) + Water => glycolate + hydrogenphosphate | cytoplasm | 3.1.3.18 | HMPREF9250_RS03055 | -

Genes: WP_005722335.1, WP_005720202.1, HMPREF9250_RS02385, HMPREF9250_RS02390, WP_005728592.1, WP_005722309.1, HMPREF9250_RS05095, HMPREF9250_RS05770, E6A57_RS06385, HMPREF9250_RS03055